Fluorobenzoate degradation - Halomonas sp. A020
KEGG pathway haaz00364
Organism: Halomonas sp. A020 (Prokaryotes > Bacteria > other Gammaproteobacteria > Halomonas)
The steps and any description are KEGG's general ones. This genome's genes are matched to them by orthology.
Class: Metabolism > Xenobiotics biodegradation and metabolism

[Reactions]
* 2-Fluorobenzoate => 2-Fluorocyclohexadiene-cis,cis-1,2-diol-1-carboxylate. 2-Fluorobenzoate + NADH + H+ + Oxygen <=> 2-Fluorocyclohexadiene-cis,cis-1,2-diol-1-carboxylate + NAD+ (R08100, EC 1.14.12.10). Catalysed by benzoate/toluate 1,2-dioxygenase subunit alpha: HaloA020_08440, HaloA020_08500; benzoate/toluate 1,2-dioxygenase subunit beta: HaloA020_08430, HaloA020_08490; benzoate/toluate 1,2-dioxygenase reductase component: HaloA020_08480.
* 2-Fluorobenzoate => 6-Fluorocyclohexadiene-cis,cis-1,2-diol-1-carboxylate. 2-Fluorobenzoate + NADH + H+ + Oxygen <=> 6-Fluorocyclohexadiene-cis,cis-1,2-diol-1-carboxylate + NAD+ (R08101, EC 1.14.12.10). Catalysed by benzoate/toluate 1,2-dioxygenase subunit alpha: HaloA020_08440, HaloA020_08500; benzoate/toluate 1,2-dioxygenase subunit beta: HaloA020_08430, HaloA020_08490; benzoate/toluate 1,2-dioxygenase reductase component: HaloA020_08480.
* 3-Fluorocatechol => 2-Fluoro-cis,cis-muconate. 3-Fluorocatechol + Oxygen <=> 2-Fluoro-cis,cis-muconate (R08114, EC 1.13.11.1). Catalysed by catechol 1,2-dioxygenase: HaloA020_08450, HaloA020_08510.
* 4-Fluorocatechol => 3-Fluoro-cis,cis-muconate. 4-Fluorocatechol + Oxygen <=> 3-Fluoro-cis,cis-muconate (R08115, EC 1.13.11.1). Catalysed by catechol 1,2-dioxygenase: HaloA020_08450, HaloA020_08510.
* 3-Fluoro-cis,cis-muconate <=> 4-Fluoromuconolactone (R08116, EC 5.5.1.1). Catalysed by muconate cycloisomerase: HaloA020_08530.
* 3-Fluorobenzoate => 3-Fluorocyclohexadiene-cis,cis-1,2-diol-1-carboxylate. 3-Fluorobenzoate + NADH + Oxygen + H+ <=> 3-Fluorocyclohexadiene-cis,cis-1,2-diol-1-carboxylate + NAD+ (R08108, EC 1.14.12.10). Catalysed by benzoate/toluate 1,2-dioxygenase subunit alpha: HaloA020_08440, HaloA020_08500; benzoate/toluate 1,2-dioxygenase subunit beta: HaloA020_08430, HaloA020_08490; benzoate/toluate 1,2-dioxygenase reductase component: HaloA020_08480.
* 3-Fluorocyclohexadiene-cis,cis-1,2-diol-1-carboxylate => 3-Fluorocatechol. 3-Fluorocyclohexadiene-cis,cis-1,2-diol-1-carboxylate + NAD+ <=> 3-Fluorocatechol + NADH + CO2 + H+ (R08111, EC 1.3.1.25). Catalysed by dihydroxycyclohexadiene carboxylate dehydrogenase: HaloA020_08470.
* 3-Fluorobenzoate => 5-Fluorocyclohexadiene-cis,cis-1,2-diol-1-carboxylate. 3-Fluorobenzoate + NADH + H+ + Oxygen <=> 5-Fluorocyclohexadiene-cis,cis-1,2-diol-1-carboxylate + NAD+ (R08109, EC 1.14.12.10). Catalysed by benzoate/toluate 1,2-dioxygenase subunit alpha: HaloA020_08440, HaloA020_08500; benzoate/toluate 1,2-dioxygenase subunit beta: HaloA020_08430, HaloA020_08490; benzoate/toluate 1,2-dioxygenase reductase component: HaloA020_08480.
* 5-Fluorocyclohexadiene-cis,cis-1,2-diol-1-carboxylate => 4-Fluorocatechol. 5-Fluorocyclohexadiene-cis,cis-1,2-diol-1-carboxylate + NAD+ <=> 4-Fluorocatechol + NADH + CO2 + H+ (R08112, EC 1.3.1.25). Catalysed by dihydroxycyclohexadiene carboxylate dehydrogenase: HaloA020_08470.
* 4-Fluorobenzoate => 4-Fluorocyclohexadiene-cis,cis-1,2-diol-1-carboxylate. 4-Fluorobenzoate + NADH + H+ + Oxygen <=> 4-Fluorocyclohexadiene-cis,cis-1,2-diol-1-carboxylate + NAD+ (R08110, EC 1.14.12.10). Catalysed by benzoate/toluate 1,2-dioxygenase subunit alpha: HaloA020_08440, HaloA020_08500; benzoate/toluate 1,2-dioxygenase subunit beta: HaloA020_08430, HaloA020_08490; benzoate/toluate 1,2-dioxygenase reductase component: HaloA020_08480.
* 4-Fluorocyclohexadiene-cis,cis-1,2-diol-1-carboxylate => 4-Fluorocatechol. 4-Fluorocyclohexadiene-cis,cis-1,2-diol-1-carboxylate + NAD+ <=> 4-Fluorocatechol + NADH + CO2 + H+ (R08113, EC 1.3.1.25). Catalysed by dihydroxycyclohexadiene carboxylate dehydrogenase: HaloA020_08470.
